One subsystem of AGORA 1.03 Bacteroides sp. 3_2_5, a genome-scale metabolic model of Bacteroides sp. 3_2_5: 9 reactions and 16 genes.

1. arabinose-5-phosphate isomerase, EC 5.3.1.13
   D-ribulose 5-phosphate(2-) <-> D-Arabinose 5-phosphate  (cytosol)
   Genes: 457392.3.peg.995

2. glucuronate isomerase (D-glucuronate), EC 5.3.1.12
   D-glucuronate <-> D-Fructuronate  (cytosol)
   Genes: 457392.3.peg.2488

3. Mannonate oxidoreductase, EC 1.1.1.57
   D-Mannonate + NAD+ <-> D-Fructuronate + H+ + NADH  (cytosol)
   Genes: 457392.3.peg.989

4. glucuronate isomerase (D-galacturonate), EC 5.3.1.12
   D-Galacturonate <-> D-Tagaturonate  (cytosol)
   Genes: 457392.3.peg.2488

5. D-mannonate hydrolyase, EC 4.2.1.8
   D-Mannonate -> 2-Dehydro-3-deoxy-D-gluconate + H2O  (cytosol)
   Genes: 457392.3.peg.990

6. 2-dehydro-3-deoxygluconokinase, EC 2.7.1.178, 2.7.1.45
   2-Dehydro-3-deoxy-D-gluconate + ATP -> 2-Dehydro-3-deoxy-D-gluconate 6-phosphate + ADP + H+  (cytosol)
   Genes: 457392.3.peg.3913

7. L-ribulose-5-phosphate 3-epimerase
   L-Ribulose 5-phosphate <-> L-Xylulose 5-phosphate  (cytosol)
   Genes: 457392.3.peg.3218

8. UDPglucoseNAD+ oxidoreductase
   H2O + 2 NAD+ + UDPglucose <-> 3 H+ + 2 NADH + UDP-D-glucuronate  (cytosol)
   Genes: 457392.3.peg.1450 or 457392.3.peg.162 or 457392.3.peg.2492 or 457392.3.peg.3231 or 457392.3.peg.3237 or 457392.3.peg.3299 or 457392.3.peg.369 or 457392.3.peg.381 or 457392.3.peg.778

9. xylose isomerase, EC 5.3.1.5
   aldehydo-D-xylose <-> D-xylulose  (cytosol)
   Genes: 457392.3.peg.2459

Subsystem: Pentose and glucuronate interconversions